One subsystem of Mada85 (Talon-Jost/SynCom), a genome-scale metabolic model of an organism or community that the file does not name: 3 reactions and 9 genes.

- 2 Acetyl-CoA <-> CoA + Acetoacetyl-CoA in the cytosol. Acetyl-CoA:acetyl-CoA C-acetyltransferase (EC 2.3.1.16, 2.3.1.9), encoded by gnl_DSMZ_unitig_0_quiver_consensus_118994_117825 or gnl_DSMZ_unitig_0_quiver_consensus_1453431_1452274 or gnl_DSMZ_unitig_0_quiver_consensus_1499749_1500939 or gnl_DSMZ_unitig_0_quiver_consensus_3282040_3280847 or gnl_DSMZ_unitig_0_quiver_consensus_40658_41860 or gnl_DSMZ_unitig_0_quiver_consensus_521762_522949.
- Acetyl-CoA + Butyryl-CoA <-> CoA + 3-Oxohexanoyl-CoA in the cytosol. butanoyl-CoA:acetyl-CoA C-butanoyltransferase (EC 2.3.1.9, 2.3.1.16), encoded by gnl_DSMZ_unitig_0_quiver_consensus_1499749_1501008 or gnl_DSMZ_unitig_0_quiver_consensus_2292460_2293506.
- NAD + (R)-3-Hydroxybutanoate <-> H+ + NADH + Acetoacetate in the cytosol. (R)-3-Hydroxybutanoate:NAD+ oxidoreductase (EC 1.1.1.30), encoded by gnl_DSMZ_unitig_0_quiver_consensus_1446539_1445805.

Subsystem: ketolysis